E. coli iJR904 (bioasp/meneco-pp): Transport, periplasmatic
Organism: an organism or community that the file does not name
6 reactions.
The model file names no subsystems; reactions are grouped by the subsystem or pathway that their identifiers have in BiGG, VMH, KEGG or MetaCyc, so a group may be only a fragment of its pathway.

reaction | equation | compartment | EC | gene rule | PMID
ALAt2rpp | ala-L [periplasm] + H+ [periplasm] <-> H+ [cytosol] + ala-L [cytosol] | several | - | - | -
ASPt2rpp | asp-L [periplasm] + H+ [periplasm] <-> H+ [cytosol] + asp-L [cytosol] | several | - | - | -
CYTDt2rpp | Cytidine [periplasm] + H+ [periplasm] <-> H+ [cytosol] + Cytidine [cytosol] | several | - | - | -
THMDt2rpp | H+ [periplasm] + Thymidine C10H14N2O5 [periplasm] <-> Thymidine C10H14N2O5 [cytosol] + H+ [cytosol] | several | - | - | -
URAt2rpp | H+ [periplasm] + Uracil [periplasm] <-> H+ [cytosol] + Uracil [cytosol] | several | - | - | -
URIt2rpp | H+ [periplasm] + Uridine [periplasm] <-> H+ [cytosol] + Uridine [cytosol] | several | - | - | -